# De Novo Triacylglycerol Biosynthesis TG(a-21:0/i-14:0/i-16:0) (SMP0038466, PW039370)

Organism: Homo sapiens
Category: Metabolic

## Description
A triglyceride (TG, triacylglycerol, TAG, or triacylglyceride) is an ester derived from glycerol and three fatty acids. Triglycerides are the main constituents of body fat in humans and other animals, as well as vegetable fat. They are also present in the blood to enable the bidirectional transference of adipose fat and blood glucose from the liver, and are a major component of human skin oils. (Wikipedia) De novo biosynthesis of triglycerides is also known as the phosphatidic acid pathway, and it is mainly associated with the liver and adipose tissue. All membrane-localized enzymes are coloured dark green in the image. First, dihydroxyacetone phosphate (or glycerone phosphate) from glycolysis is used by the cytosolic enzyme glycerol-3-phosphate dehydrogenase [NAD(+)] to synthesize sn-glycerol 3-phosphate. Second, the mitochondrial outer membrane enzyme glycerol-3-phosphate acyltransferase esterifies an acyl-group to the sn-1 position of sn-glycerol 3-phosphate to form 1-acyl-sn-glycerol 3-phosphate (lysophosphatidic acid or LPA). The next three steps are localized to the endoplasmic reticulum membrane. The enzyme 1-acyl-sn-glycerol-3-phosphate acyltransferase converts LPA into phosphatidic acid (1,2-diacyl-sn-glycerol 3-phosphate) by esterifying an acyl-group to the sn-2 position of the glycerol backbone. Next, magnesium-dependent phosphatidate phosphatase catalyzes the conversion of phosphatidic acid into diacylglycerol. Last, the enzyme diacylglycerol O-acyltransferase synthesizes triacylglycerol from diacylglycerol and a fatty acyl-CoA.

## Steps
1. NADH + Dihydroxyacetone phosphate + Hydrogen Ion => NAD + Glycerol 3-phosphate; enzyme: Glycerol-3-phosphate dehydrogenase [NAD(+)], cytoplasmic (GPD1)
2. Anteisoheneicosanoyl-CoA + Glycerol 3-phosphate => Coenzyme A + LPA(a-21:0/0:0); enzyme: Glycerol-3-phosphate acyltransferase 1, mitochondrial (GPAM)
3. Isotetradecanoyl-CoA + LPA(a-21:0/0:0) => Coenzyme A + PA(a-21:0/i-14:0); enzyme: 1-acyl-sn-glycerol-3-phosphate acyltransferase alpha (AGPAT1)
4. Water + PA(a-21:0/i-14:0) => DG(a-21:0/i-14:0/0:0) + Phosphate; enzyme: Phosphatidate phosphatase LPIN1 (LPIN1)
5. Isohexadecanoyl-CoA + DG(a-21:0/i-14:0/0:0) => Coenzyme A + TG(a-21:0/i-14:0/i-16:0); enzyme: Diacylglycerol O-acyltransferase 1 (DGAT1)

## Linked pathways
Glycolysis via Dihydroxyacetone phosphate

## Proteins
Glycerol-3-phosphate acyltransferase 1, mitochondrial (GPAM, Q9HCL2); Glycerol-3-phosphate dehydrogenase [NAD(+)], cytoplasmic (GPD1, P21695); 1-acyl-sn-glycerol-3-phosphate acyltransferase alpha (AGPAT1, Q99943); Diacylglycerol O-acyltransferase 1 (DGAT1, O75907); Phosphatidate phosphatase LPIN1 (LPIN1, Q14693)

## Metabolites
Anteisoheneicosanoyl-CoA; Coenzyme A; DG(a-21:0/i-14:0/0:0); Dihydroxyacetone phosphate; Glycerol 3-phosphate; Hydrogen Ion; Isohexadecanoyl-CoA; Isotetradecanoyl-CoA; LPA(a-21:0/0:0); NAD; NADH; PA(a-21:0/i-14:0); Phosphate; TG(a-21:0/i-14:0/i-16:0); Water

## References
PMID 18238778, PMID 21873652, PMID 16214399, PMID 8944226, PMID 24549054, PMID 7772607, PMID 14702039, PMID 17974005